A KEGG organism pathway
Organism: Salinivibrio costicola (Prokaryotes > Bacteria > other Gammaproteobacteria > Salinivibrio)
Genes are placed on KEGG's reference pathway by orthology. The organism may not use every step.

Reaction sequence 1:
Step 1: ADP => dADP. dADP + Thioredoxin disulfide + H2O <=> Thioredoxin + ADP (R02017, EC 1.17.4.1). Catalysed by ribonucleoside-diphosphate reductase alpha chain: nrdA (HBA18_05275); ribonucleoside-diphosphate reductase beta chain: nrdB (HBA18_05270).
Step 2: dADP <=> dATP. ATP + dADP <=> ADP + dATP (R01137, EC 2.7.4.6). Catalysed by nucleoside-diphosphate kinase: ndk (HBA18_10600).
Step 3: New starting compound: GDP => dGDP. dGDP + Thioredoxin disulfide + H2O <=> GDP + Thioredoxin (R02019, EC 1.17.4.1). Catalysed by ribonucleoside-diphosphate reductase alpha chain: nrdA; ribonucleoside-diphosphate reductase beta chain: nrdB.
Step 4: dGDP <=> dGTP. ATP + dGDP <=> ADP + dGTP (R01857, EC 2.7.4.6). Catalysed by nucleoside-diphosphate kinase: ndk.
Step 5: New starting compound: CDP => dCDP. dCDP + Thioredoxin disulfide + H2O <=> Thioredoxin + CDP (R02024, EC 1.17.4.1). Catalysed by ribonucleoside-diphosphate reductase alpha chain: nrdA; ribonucleoside-diphosphate reductase beta chain: nrdB.
Step 6: dCDP <=> dCTP. ATP + dCDP <=> ADP + dCTP (R02326, EC 2.7.4.6). Catalysed by nucleoside-diphosphate kinase: ndk.
Step 7: New starting compound: UDP <=> dUDP. dUDP + Thioredoxin disulfide + H2O <=> Thioredoxin + UDP (R02018, EC 1.17.4.1). Catalysed by ribonucleoside-diphosphate reductase alpha chain: nrdA; ribonucleoside-diphosphate reductase beta chain: nrdB.
Step 8: dUDP <=> dUTP. ATP + dUDP <=> ADP + dUTP (R02331, EC 2.7.4.6). Catalysed by nucleoside-diphosphate kinase: ndk.

Reaction sequence 2:
Step 1: IMP => Xanthosine 5'-phosphate. IMP + NAD+ + H2O <=> Xanthosine 5'-phosphate + NADH + H+ (R01130, EC 1.1.1.205). Catalysed by IMP dehydrogenase: guaB (HBA18_10550).
Step 2: Xanthosine 5'-phosphate => GMP. ATP + Xanthosine 5'-phosphate + Ammonia <=> AMP + Diphosphate + GMP (R01230, EC 6.3.5.2). Catalysed by GMP synthase (glutamine-hydrolysing): guaA (HBA18_10545), HBA18_16300. Alternatively: ATP + Xanthosine 5'-phosphate + L-Glutamine + H2O <=> AMP + Diphosphate + GMP + L-Glutamate (R01231, EC 6.3.5.2). Catalysed by GMP synthase (glutamine-hydrolysing): guaA, HBA18_16300.
Step 3: GMP <=> GDP. ATP + GMP <=> ADP + GDP (R00332, EC 2.7.4.8). Catalysed by guanylate kinase: gmk (HBA18_00610).
Step 4: GDP <=> GTP. ATP + GDP <=> ADP + GTP (R00330, EC 2.7.4.6). Catalysed by nucleoside-diphosphate kinase: ndk.

Reaction sequence 3:
Step 1: UMP <=> UDP. ATP + UMP <=> ADP + UDP (R00158, EC 2.7.4.22). Catalysed by uridylate kinase: pyrH (HBA18_03435).
Step 2: UDP <=> UTP. ATP + UDP <=> ADP + UTP (R00156, EC 2.7.4.6). Catalysed by nucleoside-diphosphate kinase: ndk.
Step 3: UTP => CTP. ATP + UTP + Ammonia <=> ADP + Orthophosphate + CTP (R00571, EC 6.3.4.2). Catalysed by CTP synthase: HBA18_02960. Alternatively: ATP + UTP + L-Glutamine + H2O <=> ADP + Orthophosphate + CTP + L-Glutamate (R00573, EC 6.3.4.2). Catalysed by CTP synthase: HBA18_02960.
Step 4: CTP <=> CDP. ATP + CDP <=> ADP + CTP (R00570, EC 2.7.4.6). Catalysed by nucleoside-diphosphate kinase: ndk.

Reaction sequence 4:
Step 1: IMP => N6-(1,2-Dicarboxyethyl)-AMP. GTP + IMP + L-Aspartate <=> GDP + Orthophosphate + N6-(1,2-Dicarboxyethyl)-AMP (R01135, EC 6.3.4.4). Catalysed by adenylosuccinate synthase: HBA18_12205.
Step 2: N6-(1,2-Dicarboxyethyl)-AMP => AMP. N6-(1,2-Dicarboxyethyl)-AMP <=> Fumarate + AMP (R01083, EC 4.3.2.2). Catalysed by adenylosuccinate lyase: purB (HBA18_09445).
Step 3: AMP <=> ADP. ATP + AMP <=> 2 ADP (R00127, EC 2.7.4.3). Catalysed by adenylate kinase: adk (HBA18_04835).
Step 4: ADP <=> ATP. ATP + NDP <=> ADP + Nucleoside triphosphate (R00331, EC 2.7.4.6). Catalysed by nucleoside-diphosphate kinase: ndk.

Reaction sequence 5 (genes listed for only part of it):
Step 1: UDP <=> dUDP. Reaction R02018 (nrdA, nrdB), as in step 7 of reaction sequence 1.
Step 2: dUDP <=> dUTP. Reaction R02331 (ndk), as in step 8 of reaction sequence 1.
Step 3: dUTP => dUMP. Reaction R02100. No gene is listed for this step.
Step 4: dUMP => dTMP. dUMP + 5,10-Methylenetetrahydrofolate <=> Dihydrofolate + dTMP (R02101, EC 2.1.1.45). Catalysed by thymidylate synthase: HBA18_11275.
Step 5: dTMP => dTDP. ATP + dTMP <=> ADP + dTDP (R02094, EC 2.7.4.9). Catalysed by dTMP kinase: HBA18_08735.
Step 6: dTDP <=> dTTP. ATP + dTDP <=> ADP + dTTP (R02093, EC 2.7.4.6). Catalysed by nucleoside-diphosphate kinase: ndk.

Reaction sequence 6 (genes listed for only part of it):
Step 1: AMP => IMP. Reaction R00181. No gene is listed for this step.
Step 2: IMP => Inosine. IMP + H2O <=> Inosine + Orthophosphate (R01126, EC 3.1.3.5). Catalysed by 5'-nucleotidase: HBA18_13990; 5'/3'-nucleotidase: surE (HBA18_02990); 5'-nucleotidase / UDP-sugar diphosphatase: HBA18_04215.
Step 3: From the substrate of step 1: AMP => Adenosine. AMP + H2O <=> Adenosine + Orthophosphate (R00183, EC 3.1.3.5). Catalysed by 5'-nucleotidase: HBA18_13990; 5'/3'-nucleotidase: surE; 5'-nucleotidase / UDP-sugar diphosphatase: HBA18_04215.
Step 4: Adenosine => Inosine. Adenosine + H2O <=> Inosine + Ammonia (R01560, EC 3.5.4.4). Catalysed by adenosine deaminase: add (HBA18_12915); purine-nucleoside/S-methyl-5'-thioadenosine phosphorylase / adenosine deaminase: pgeF (HBA18_01495).
Step 5: Inosine <=> Hypoxanthine. Inosine + Orthophosphate <=> Hypoxanthine + alpha-D-Ribose 1-phosphate (R01863, EC 2.4.2.1). Catalysed by purine-nucleoside phosphorylase: deoD (HBA18_15600); purine-nucleoside/S-methyl-5'-thioadenosine phosphorylase / adenosine deaminase: pgeF.
Step 6: Hypoxanthine => Xanthine. Reaction R01768 or R01769. No gene is listed for this step.
Step 7: Xanthine => Urate. Reaction R02103 or R02107. No gene is listed for this step.

Reaction sequence 7 (genes listed for only part of it):
Step 1: GMP => Guanosine. GMP + H2O <=> Guanosine + Orthophosphate (R01227, EC 3.1.3.5). Catalysed by 5'-nucleotidase: HBA18_13990; 5'/3'-nucleotidase: surE; 5'-nucleotidase / UDP-sugar diphosphatase: HBA18_04215.
Step 2: Guanosine <=> Guanine. Guanosine + Orthophosphate <=> Guanine + alpha-D-Ribose 1-phosphate (R02147, EC 2.4.2.1). Catalysed by purine-nucleoside phosphorylase: deoD; purine-nucleoside/S-methyl-5'-thioadenosine phosphorylase / adenosine deaminase: pgeF.
Step 3: Guanine => Xanthine. Reaction R01676. No gene is listed for this step.
Step 4: Xanthine => Urate. Reaction R02103 or R02107. No gene is listed for this step.

Further reactions:
AMP => Adenine. AMP + H2O <=> Adenine + D-Ribose 5-phosphate (R00182, EC 3.2.2.4). Catalysed by pyrimidine/purine-5'-nucleotide nucleosidase: HBA18_03350.
Adenine <=> AMP. AMP + Diphosphate <=> Adenine + 5-Phospho-alpha-D-ribose 1-diphosphate (R00190, EC 2.4.2.7). Catalysed by adenine phosphoribosyltransferase: apt (HBA18_04805).
Hypoxanthine => IMP. IMP + Diphosphate <=> Hypoxanthine + 5-Phospho-alpha-D-ribose 1-diphosphate (R01132, EC 2.4.2.8). Catalysed by hypoxanthine phosphoribosyltransferase: hpt (HBA18_02450).
dGTP => Deoxyguanosine. dGTP + H2O <=> Deoxyguanosine + Triphosphate (R01856, EC 3.1.5.1). Catalysed by dGTPase: HBA18_09885, dgt (HBA18_10535), dgt (HBA18_10930).
dGMP => Deoxyguanosine. dGMP + H2O <=> Deoxyguanosine + Orthophosphate (R01968, EC 3.1.3.5, 3.1.3.89). Catalysed by 5'-nucleotidase: HBA18_13990; 5'/3'-nucleotidase: surE; 5'-deoxynucleotidase: yfbR (HBA18_09890); 5'-nucleotidase / UDP-sugar diphosphatase: HBA18_04215.
Deoxyguanosine <=> Guanine. Deoxyguanosine + Orthophosphate <=> Guanine + 2-Deoxy-D-ribose 1-phosphate (R01969, EC 2.4.2.1). Catalysed by purine-nucleoside phosphorylase: deoD.
Guanine => GMP. GMP + Diphosphate <=> Guanine + 5-Phospho-alpha-D-ribose 1-diphosphate (R01229, EC 2.4.2.22, 2.4.2.8). Catalysed by hypoxanthine phosphoribosyltransferase: hpt; xanthine phosphoribosyltransferase: gpt (HBA18_03815).
dGMP <=> dGDP. ATP + dGMP <=> ADP + dGDP (R02090, EC 2.7.4.8). Catalysed by guanylate kinase: gmk.
CMP => Cytosine. CMP + H2O <=> Cytosine + D-Ribose 5-phosphate (R00510, EC 3.2.2.10). Catalysed by pyrimidine/purine-5'-nucleotide nucleosidase: HBA18_03350.
Cytosine => Uracil. Cytosine + H2O <=> Uracil + Ammonia (R00974, EC 3.5.4.1). Catalysed by cytosine/creatinine deaminase: HBA18_06260.
Uracil => UMP. UMP + Diphosphate <=> Uracil + 5-Phospho-alpha-D-ribose 1-diphosphate (R00966, EC 2.4.2.9). Catalysed by uracil phosphoribosyltransferase: upp (HBA18_03680).
UMP => Uridine. UMP + H2O <=> Uridine + Orthophosphate (R00963, EC 3.1.3.5, 3.1.3.-). Catalysed by 5'-nucleotidase: HBA18_13990; 5'/3'-nucleotidase: surE; pyrimidine 5'-nucleotidase: yjjG (HBA18_04720); 5'-nucleotidase / UDP-sugar diphosphatase: HBA18_04215.
Uridine => UMP. ATP + Uridine <=> ADP + UMP (R00964, EC 2.7.1.48). Catalysed by uridine kinase: udk (HBA18_05195).
UMP => Uracil. UMP + H2O <=> Uracil + D-Ribose 5-phosphate (R12955, EC 3.2.2.10). Catalysed by pyrimidine/purine-5'-nucleotide nucleosidase: HBA18_03350.
Uridine => UMP. GTP + Uridine <=> GDP + UMP (R00968, EC 2.7.1.48). Catalysed by uridine kinase: udk.
Uridine => Uracil. Uridine + H2O <=> Uracil + D-Ribose (R01080, EC 3.2.2.3, 3.2.2.8). Catalysed by pyrimidine-specific ribonucleoside hydrolase: rihA (HBA18_15185).
Uridine <=> Uracil. Uridine + Orthophosphate <=> Uracil + alpha-D-Ribose 1-phosphate (R01876, EC 2.4.2.3). Catalysed by uridine phosphorylase: udp (HBA18_05930), HBA18_14755.
CMP => Cytidine. CMP + H2O <=> Cytidine + Orthophosphate (R00511, EC 3.1.3.5, 3.1.3.-). Catalysed by 5'-nucleotidase: HBA18_13990; 5'/3'-nucleotidase: surE; pyrimidine 5'-nucleotidase: yjjG; 5'-nucleotidase / UDP-sugar diphosphatase: HBA18_04215.
Cytidine => CMP. ATP + Cytidine <=> ADP + CMP (R00513, EC 2.7.1.48). Catalysed by uridine kinase: udk.
CMP <=> CDP. ATP + CMP <=> ADP + CDP (R00512, EC 2.7.4.25). Catalysed by CMP/dCMP kinase: cmk (HBA18_05305).
Cytidine => CMP. GTP + Cytidine <=> GDP + CMP (R00517, EC 2.7.1.48). Catalysed by uridine kinase: udk.
Cytidine => Uridine. Cytidine + H2O <=> Uridine + Ammonia (R01878, EC 3.5.4.5). Catalysed by cytidine deaminase: cdd (HBA18_07445), HBA18_08240.
Cytidine => Cytosine. Cytidine + H2O <=> Cytosine + D-Ribose (R02137, EC 3.2.2.8). Catalysed by pyrimidine-specific ribonucleoside hydrolase: rihA.
dUMP => dUDP. ATP + dUMP <=> ADP + dUDP (R02098, EC 2.7.4.9). Catalysed by dTMP kinase: HBA18_08735.
dUMP => Deoxyuridine. dUMP + H2O <=> Deoxyuridine + Orthophosphate (R02102, EC 3.1.3.5, 3.1.3.89, 3.1.3.-). Catalysed by 5'-nucleotidase: HBA18_13990; 5'/3'-nucleotidase: surE; 5'-deoxynucleotidase: yfbR; pyrimidine 5'-nucleotidase: yjjG; 5'-nucleotidase / UDP-sugar diphosphatase: HBA18_04215.
Deoxyuridine => dUMP. ATP + Deoxyuridine <=> ADP + dUMP (R02099, EC 2.7.1.21). Catalysed by thymidine kinase: HBA18_05100.
dCMP => Deoxycytidine. dCMP + H2O <=> Deoxycytidine + Orthophosphate (R01664, EC 3.1.3.5, 3.1.3.89, 3.1.3.-). Catalysed by 5'-nucleotidase: HBA18_13990; 5'/3'-nucleotidase: surE; 5'-deoxynucleotidase: yfbR; pyrimidine 5'-nucleotidase: yjjG; 5'-nucleotidase / UDP-sugar diphosphatase: HBA18_04215.
dCMP <=> dCDP. ATP + dCMP <=> ADP + dCDP (R01665, EC 2.7.4.25). Catalysed by CMP/dCMP kinase: cmk.
Deoxycytidine => Deoxyuridine. Deoxycytidine + H2O <=> Deoxyuridine + Ammonia (R02485, EC 3.5.4.5). Catalysed by cytidine deaminase: cdd, HBA18_08240.
dCTP => dUTP. dCTP + H2O <=> dUTP + Ammonia (R02325, EC 3.5.4.13). Catalysed by dCTP deaminase: dcd (HBA18_05200).
dTMP => Thymidine. dTMP + H2O <=> Thymidine + Orthophosphate (R01569, EC 3.1.3.5, 3.1.3.89, 3.1.3.-). Catalysed by 5'-nucleotidase: HBA18_13990; 5'/3'-nucleotidase: surE; 5'-deoxynucleotidase: yfbR; pyrimidine 5'-nucleotidase: yjjG; 5'-nucleotidase / UDP-sugar diphosphatase: HBA18_04215.
Thymidine => dTMP. ATP + Thymidine <=> ADP + dTMP (R01567, EC 2.7.1.21). Catalysed by thymidine kinase: HBA18_05100.
dTMP => Thymine. dTMP + H2O <=> Thymine + 2-Deoxy-D-ribose 1-phosphate (R12956, EC 3.2.2.10). Catalysed by pyrimidine/purine-5'-nucleotide nucleosidase: HBA18_03350.
Thymidine <=> Thymine. Thymidine + Orthophosphate <=> Thymine + 2-Deoxy-D-ribose 1-phosphate (R01570, EC 2.4.2.4). Catalysed by thymidine phosphorylase: deoA (HBA18_11025).
dTTP => dTMP. dTTP + H2O <=> dTMP + Diphosphate (R11323, EC 3.6.1.9, 3.6.1.-). Catalysed by nucleoside triphosphate diphosphatase: mazG (HBA18_02955); nucleoside triphosphate pyrophosphatase: HBA18_01630.
Inosine <=> IMP. ATP + Inosine <=> ADP + IMP (R01131, EC 2.7.1.73). Catalysed by inosine kinase: HBA18_04845.
Adenosine <=> Adenine. Adenosine + Orthophosphate <=> Adenine + alpha-D-Ribose 1-phosphate (R01561, EC 2.4.2.1). Catalysed by purine-nucleoside phosphorylase: deoD; purine-nucleoside/S-methyl-5'-thioadenosine phosphorylase / adenosine deaminase: pgeF.
Xanthine => Xanthosine 5'-phosphate. Xanthosine 5'-phosphate + Diphosphate <=> Xanthine + 5-Phospho-alpha-D-ribose 1-diphosphate (R02142, EC 2.4.2.22, 2.4.2.8). Catalysed by hypoxanthine phosphoribosyltransferase: hpt; xanthine phosphoribosyltransferase: gpt.
Xanthosine 5'-phosphate => Xanthosine. Xanthosine 5'-phosphate + H2O <=> Xanthosine + Orthophosphate (R02719, EC 3.1.3.5). Catalysed by 5'-nucleotidase: HBA18_13990; 5'/3'-nucleotidase: surE; 5'-nucleotidase / UDP-sugar diphosphatase: HBA18_04215.
Xanthosine <=> Xanthine. Xanthosine + Orthophosphate <=> Xanthine + alpha-D-Ribose 1-phosphate (R02297, EC 2.4.2.1). Catalysed by purine-nucleoside phosphorylase: deoD.
ATP => AMP. ATP + H2O <=> AMP + Diphosphate (R00087, EC 3.6.1.9). Catalysed by nucleoside triphosphate diphosphatase: mazG.
ATP => dATP. ATP + Formate <=> dATP + CO2 + H2O (R11634, EC 1.1.98.6). Catalysed by ribonucleoside-triphosphate reductase (formate): nrdD (HBA18_13915).
GTP => GMP. GTP + H2O <=> GMP + Diphosphate (R00426, EC 3.6.1.9). Catalysed by nucleoside triphosphate diphosphatase: mazG.
GTP => dGTP. GTP + Formate <=> dGTP + CO2 + H2O (R11633, EC 1.1.98.6). Catalysed by ribonucleoside-triphosphate reductase (formate): nrdD.
UTP => UMP. UTP + H2O <=> UMP + Diphosphate (R00662, EC 3.6.1.9, 3.6.1.-). Catalysed by nucleoside triphosphate diphosphatase: mazG; nucleoside triphosphate pyrophosphatase: HBA18_01630.
UTP => dUTP. UTP + Formate <=> dUTP + CO2 + H2O (R11635, EC 1.1.98.6). Catalysed by ribonucleoside-triphosphate reductase (formate): nrdD.
CTP => CMP. CTP + H2O <=> CMP + Diphosphate (R00515, EC 3.6.1.9, 3.6.1.-). Catalysed by nucleoside triphosphate diphosphatase: mazG; nucleoside triphosphate pyrophosphatase: HBA18_01630.
CTP => dCTP. CTP + Formate <=> dCTP + CO2 + H2O (R11636, EC 1.1.98.6). Catalysed by ribonucleoside-triphosphate reductase (formate): nrdD.
Guanosine <=> GMP. ATP + Guanosine <=> ADP + GMP (R01228, EC 2.7.1.73). Catalysed by inosine kinase: HBA18_04845.
XTP => Xanthosine 5'-phosphate. XTP + H2O <=> Xanthosine 5'-phosphate + Diphosphate (R02720, EC 3.6.1.66). Catalysed by XTP/dITP diphosphohydrolase: rdgB (HBA18_11495).
dIDP <=> dITP. ATP + dIDP <=> ADP + dITP (R03530, EC 2.7.4.6). Catalysed by nucleoside-diphosphate kinase: ndk.
dITP => 2'-Deoxyinosine 5'-phosphate. dITP + H2O <=> 2'-Deoxyinosine 5'-phosphate + Diphosphate (R03531, EC 3.6.1.66). Catalysed by XTP/dITP diphosphohydrolase: rdgB.
2'-Deoxyinosine 5'-phosphate => Deoxyinosine. 2'-Deoxyinosine 5'-phosphate + H2O <=> Deoxyinosine + Orthophosphate (R12958, EC 3.1.3.5, 3.1.3.89). Catalysed by 5'-nucleotidase: HBA18_13990; 5'/3'-nucleotidase: surE; 5'-deoxynucleotidase: yfbR; 5'-nucleotidase / UDP-sugar diphosphatase: HBA18_04215.
Deoxyinosine <=> Hypoxanthine. Deoxyinosine + Orthophosphate <=> Hypoxanthine + 2-Deoxy-D-ribose 1-phosphate (R02748, EC 2.4.2.1). Catalysed by purine-nucleoside phosphorylase: deoD.
XTP => XDP. XTP + H2O <=> XDP + Orthophosphate (R12589, EC 3.6.1.73). Catalysed by inosine/xanthosine triphosphatase: yjjX (HBA18_10970).
ITP => IDP. ITP + H2O <=> IDP + Orthophosphate (R00719, EC 3.6.1.73). Catalysed by inosine/xanthosine triphosphatase: yjjX.
IDP <=> ITP. ATP + IDP <=> ADP + ITP (R00722, EC 2.7.4.6). Catalysed by nucleoside-diphosphate kinase: ndk.
dAMP <=> dADP. ATP + dAMP <=> ADP + dADP (R01547, EC 2.7.4.3). Catalysed by adenylate kinase: adk.
dAMP => Deoxyadenosine. dAMP + H2O <=> Deoxyadenosine + Orthophosphate (R02088, EC 3.1.3.5, 3.1.3.89). Catalysed by 5'-nucleotidase: HBA18_13990; 5'/3'-nucleotidase: surE; 5'-deoxynucleotidase: yfbR; 5'-nucleotidase / UDP-sugar diphosphatase: HBA18_04215.
Deoxyadenosine => Deoxyinosine. Deoxyadenosine + H2O <=> Deoxyinosine + Ammonia (R02556, EC 3.5.4.4). Catalysed by adenosine deaminase: add.
Deoxyadenosine <=> Adenine. Deoxyadenosine + Orthophosphate <=> Adenine + 2-Deoxy-D-ribose 1-phosphate (R02557, EC 2.4.2.1). Catalysed by purine-nucleoside phosphorylase: deoD.

Name of this pathway: Nucleotide metabolism - Salinivibrio costicola
KEGG pathway scot01232
Class: Pathway map

Modules complete in this genome:
Adenine ribonucleotide biosynthesis, IMP => ADP,ATP (M00049)
Guanine ribonucleotide biosynthesis, IMP => GDP,GTP (M00050)
Pyrimidine ribonucleotide biosynthesis, UMP => UDP/UTP,CDP/CTP (M00052)
Deoxyribonucleotide biosynthesis, ADP/GDP/CDP/UDP => dATP/dGTP/dCTP/dUTP (M00053)
